AGORA2 Enterococcus faecium EnGen0376: Others
Organism: Enterococcus faecium EnGen0376
4 reactions and 10 genes.

reaction | equation | compartment | EC | gene rule | PMID
MALDC: Malonate decarboxylase | Malonate + H+ -> Acetate + CO2 | cytosol | 4.1.1.89 | unknown gene and I576_RS08845 and unknown genes and I576_RS08840 and I576_RS08835 and I576_RS08850 | -
TMPH: Trimetaphosphate hydrolase | H2O + Trimetaphosphate <-> H+ + triphosphate(5-) | cytosol | - | E6A31_RS12765 | -
TPRDPCOAS: triphosphoribosyl-dephospho-CoA synthase | ATP + Dephospho-CoA + H+ <-> Adenine + 2-(5-triphosphoribosyl)-3-dephospho-CoA | cytosol | - | WP_002294855.1 or I576_RS16535 or upp or I576_RS12815 | -
TRDOXOX: Peptide-methionine thioredoxin-disulfide S-oxidoreductase | H2O + Peptide-L-methionine + Oxidized thioredoxin <-> Peptide-L-methionine (R)-S-oxide + Reduced thioredoxin | cytosol | - | I576_RS04685 | -